A KEGG organism pathway
Organism: Hydrogenophaga sp. SL48 (Prokaryotes > Bacteria > Betaproteobacteria > Hydrogenophaga)
Projected from a reference pathway through KEGG orthologs, so not all of it need apply to this organism.
Only part of this genome's gene assignments is listed here.

Reactions
NADPH + Glutathione disulfide => NADP+ + Glutathione. 2 Glutathione + NADP+ <=> Glutathione disulfide + NADPH + H+ (R00115, EC 1.8.1.7). Catalysed by glutathione reductase (NADPH): gorA (IM738_18685).

The pathway described above: Glutathione metabolism - Hydrogenophaga sp. SL48
KEGG pathway hyx00480
Class: Metabolism > Metabolism of other amino acids
